# Mismatch repair - Verrucomicrobia bacterium IMCC26134
KEGG pathway vba03430
Organism: Verrucomicrobia bacterium IMCC26134 (Prokaryotes > Bacteria > Verrucomicrobiota > unclassified Verrucomicrobia)
The steps and any description are KEGG's general ones. This genome's genes are matched to them by orthology.
Class: Genetic Information Processing > Replication and repair

## Genes
- IMCC26134_04395: DNA mismatch repair protein MutS [K03555]
- IMCC26134_07005: DNA mismatch repair protein MutL [K03572]
- IMCC26134_08400: DNA helicase UvrD [K03657; EC 5.6.2.4]
- IMCC26134_11815: exodeoxyribonuclease VII large subunit [K03601; EC 3.1.11.6]
- IMCC26134_03880: exonuclease VII small subunit [K03602; EC 3.1.11.6]
- IMCC26134_06305: single-stranded DNA exonuclease RecJ [K07462; EC 3.1.-.-]
- IMCC26134_11050: single-stranded DNA-binding protein [K03111]
- IMCC26134_07455: DNA polymerase III subunit alpha [K02337; EC 2.7.7.7]
- IMCC26134_14040: DNA polymerase III subunit beta [K02338; EC 2.7.7.7]
- IMCC26134_10185: DNA polymerase III subunit gamma/tau [K02343; EC 2.7.7.7]
- IMCC26134_14530: DNA polymerase III subunit delta [K02340; EC 2.7.7.7]
- IMCC26134_05985: DNA polymerase III subunit gamma/tau [K02341; EC 2.7.7.7]
- IMCC26134_01770: hypothetical protein [K01972; EC 6.5.1.2]
- IMCC26134_11395: DNA ligase [K01972; EC 6.5.1.2]
